One subsystem of AGORA2 Staphylococcus aureus M0391, a genome-scale metabolic model of Staphylococcus aureus M0391, version 2.01: 24 reactions and 18 genes.

1. 4-amino-4-deoxychorismate synthase, EC 2.6.1.85
   chorismate + L-glutamine => 4-amino-4-deoxychorismate + L-glutamate  (cytosol)
   Genes: 1157027.3.1227_21.peg or 1157027.3.1228_22.peg
   MetaNetX MNXR30623

2. 4-aminobenzoate synthase, EC 4.1.3.38
   4-amino-4-deoxychorismate => 4-Aminobenzoate + H+ + Pyruvate  (cytosol)
   Genes: 1157027.3.1228_22.peg or 1157027.3.1229.peg
   MetaNetX MNXR467

3. dihydropteroate synthase, EC 2.5.1.15
   2-Amino-4-hydroxy-6-hydroxymethyl-7,8-dihydropteridine + 4-Aminobenzoate => Dihydropteroate + H2O  (cytosol)
   Genes: SYW_RS09165
   MetaNetX MNXR1587

4. dihydrofolate synthase, EC 6.3.2.12
   ATP + Dihydropteroate + L-glutamate => ADP + 7,8-Dihydrofolate + H+ + phosphate  (cytosol)
   Genes: 1157027.3.2196_11_19.peg
   MetaNetX MNXR32670

5. dihydrofolate reductase, EC 1.5.1.3
   7,8-Dihydrofolate + NADP+ <=> Folate + NADPH  (cytosol)
   Genes: SYW_RS13880
   MetaNetX MNXR2269

6. Dihydrofolate Reductase, EC 1.5.1.3
   7,8-Dihydrofolate + H+ + NADPH <=> NADP+ + 5,6,7,8-Tetrahydrofolate  (cytosol)
   Genes: 1157027.3.1959_12.peg
   Rhea 15012; KEGG R00939; MetaNetX MNXR97401

7. TetrahydrofolateL-glutamate gamma-ligase (ADP-forming), EC 6.3.2.17
   ATP + L-glutamate + 5,6,7,8-Tetrahydrofolate => ADP + H+ + phosphate + Tetrahydrofolyl-[Glu](2)  (cytosol)
   Genes: 1157027.3.2196_11_19.peg
   MetaNetX MNXR82872

8. Formate-Tetrahydrofolate Ligase, EC 6.3.2.17
   ATP + Formate + 5,6,7,8-Tetrahydrofolate => 10-Formyltetrahydrofolate + ADP + phosphate  (cytosol)
   Genes: SYW_RS15350
   MetaNetX MNXR2319

9. Folylpolyglutamate Synthetase (10Fthf), EC 6.3.2.17
   10-Formyltetrahydrofolate + ATP + 4 L-glutamate => 10-formyltetrahydrofolate-[Glu](5) + ADP + 3 H2O + H+ + phosphate  (cytosol)
   Genes: SYW_RS15015 and SYW_RS15015
   MetaNetX MNXR81305

10. Methenyltetrahydrofolate Cyclohydrolase, EC 3.5.4.9
   H2O + 5,10-Methenyltetrahydrofolate <=> 10-Formyltetrahydrofolate + H+  (cytosol)
   Genes: SYW_RS15350 or (SYW_RS12015 and SYW_RS12015)
   Rhea 23703; KEGG R01655; MetaNetX MNXR101748

11. dihydropteroate synthase, EC 2.5.1.15
   2-Amino-4-hydroxy-6-hydroxymethyl-7,8-dihydropteridine diphosphate + 4-Aminobenzoate => Dihydropteroate + Diphosphate  (cytosol)
   Genes: 1157027.3.1025.peg
   MetaNetX MNXR69004

12. alkaline phosphatase (Dihydroneopterin), EC 3.1.3.1
   7,8-dihydroneopterin 3-triphosphate(4-) + 3 H2O => Dihydroneopterin + 2 H+ + 3 phosphate  (cytosol)
   Genes: SYW_RS06390
   MetaNetX MNXR603

13. dihydroneopterin aldolase, EC 4.1.2.25
   Dihydroneopterin => 2-Amino-4-hydroxy-6-hydroxymethyl-7,8-dihydropteridine + glycolaldehyde  (cytosol)
   Genes: 1157027.3.1026_7.peg
   MetaNetX MNXR1567

14. 2-amino-4-hydroxy-6-hydroxymethyldihydropteridine diphosphokinase, EC 2.7.6.3
   2-Amino-4-hydroxy-6-hydroxymethyl-7,8-dihydropteridine + ATP => 2-Amino-4-hydroxy-6-hydroxymethyl-7,8-dihydropteridine diphosphate + AMP + H+  (cytosol)
   Genes: 1157027.3.1027.peg
   MetaNetX MNXR55638

15. Meso-diaminopimelate D-dehydrogenase, EC 1.4.1.16
   meso-2,6-Diaminoheptanedioate + H2O + NADP+ <=> H+ + L-2-Amino-6-oxopimelate + NADPH + Ammonium  (cytosol)
   Genes: 1157027.3.1934.peg
   MetaNetX MNXR93769

16. Dihydroneopterin triphosphate pyrophosphatase, EC 3.6.1.-
   7,8-dihydroneopterin 3-triphosphate(4-) + H2O => Dihydroneopterin monophosphate + H+ + Diphosphate  (cytosol)
   MetaNetX MNXR1717

17. Dihydroneopterin monophosphate dephosphorylase, EC 3.6.1.-
   Dihydroneopterin monophosphate + H2O => Dihydroneopterin + phosphate  (cytosol)
   MetaNetX MNXR1716

18. 5-Formethyltetrahydrofolate Cyclo-Ligase, EC 6.3.3.2
   5-formyltetrahydrofolate(2-) + ATP => ADP + 5,10-Methenyltetrahydrofolate + phosphate  (cytosol)
   Genes: SYW_RS14475
   Rhea 10491; KEGG R02301; MetaNetX MNXR99668

19. Methylenetetrahydrofolate Dehydrogenase (NADP), EC 1.5.1.5
   5,10-Methylenetetrahydrofolate + NADP+ <=> 5,10-Methenyltetrahydrofolate + NADPH  (cytosol)
   Genes: SYW_RS12015 and SYW_RS12015
   Rhea 22815; KEGG R01220; MetaNetX MNXR101749

20. methylenetetrahydrofolate reductase NADPH2, EC 1.5.1.20
   5-Methyltetrahydrofolate + NADP+ <=> 2 H+ + 5,10-Methylenetetrahydrofolate + NADPH  (cytosol)
   Genes: SYW_RS08505
   MetaNetX MNXR3645

21. GTP 7, 8-8, 9-Dihydrolase, EC 3.5.4.16
   GTP + H2O => Formamidopyrimidine nucleoside triphosphate  (cytosol)
   Genes: SYW_RS09485
   MetaNetX MNXR2834

22. Formamidopyrimidine Nucleoside Triphosphate 7, 8-8, 9-Dihydrolase, EC 3.5.4.16
   Formamidopyrimidine nucleoside triphosphate + H2O => 2,5-Diaminopyrimidine nucleoside triphosphate + Formate + H+  (cytosol)
   Genes: SYW_RS09485
   MetaNetX MNXR85297

23. GTP 7, 8-8, 9-Dihydrolase, EC 3.5.4.16
   2,5-Diaminopyrimidine nucleoside triphosphate => 2,5-Diamino-6-(5-triphosphoryl-3,4-trihydroxy-2-oxopentyl)- amino-4-oxopyrimidine  (cytosol)
   Genes: SYW_RS09485
   MetaNetX MNXR74388

24. 2-Amino-4-Hydroxy-6- (Erythro-1, 2, 3-Trihydroxypropyl) Dihydropteridine Triphosphate 7, 8-8, 9-Dihydrolase, EC 3.5.4.16
   7,8-dihydroneopterin 3-triphosphate(4-) + H2O => 2,5-Diamino-6-(5-triphosphoryl-3,4-trihydroxy-2-oxopentyl)- amino-4-oxopyrimidine  (cytosol)
   Genes: SYW_RS09485
   MetaNetX MNXR74304

Genes: 1157027.3.1228_22.peg, 1157027.3.1229.peg, 1157027.3.1227_21.peg, SYW_RS06390, 1157027.3.1934.peg, SYW_RS13880, 1157027.3.1959_12.peg, 1157027.3.2196_11_19.peg, 1157027.3.1026_7.peg, SYW_RS09165, 1157027.3.1025.peg, SYW_RS15015, SYW_RS14475, SYW_RS15350, 1157027.3.1027.peg, SYW_RS08505, SYW_RS12015, SYW_RS09485

Subsystem: Folate metabolism